One subsystem of AGORA2 Streptococcus agalactiae MRI Z1 202, a genome-scale metabolic model of Streptococcus agalactiae MRI Z1 202, version 2.01: 22 reactions and 21 genes.

reaction | equation | compartment | EC | gene rule | PMID
Carbamoyl-Phosphate Synthase (Glutamine-Hydrolysing) | 2 ATP + L-glutamine + H2O + Bicarbonate → 2 ADP + Carbamoyl phosphate + L-glutamate + 2 H+ + phosphate | cytosol | 6.3.5.5 | 1154839.3.118_4.peg or 1154839.3.119_1.peg or 1154839.3.710_1.peg or 1154839.3.711_4.peg | -
aspartate carbamoyltransferase | L-aspartate + Carbamoyl phosphate → N-Carbamoyl-L-aspartate + H+ + phosphate | cytosol | 2.1.3.2 | 1154839.3.712_5.peg | -
Dihydroorotase | (S)-dihydroorotate + H2O ⇌ N-Carbamoyl-L-aspartate + H+ | cytosol | 3.5.2.3 | 1154839.3.1727_6.peg or 1154839.3.699_6.peg or 1154839.3.713_6.peg | -
CTP Synthase (Glutamine) | ATP + L-glutamine + H2O + UTP → ADP + CTP + L-glutamate + 2 H+ + phosphate | cytosol | 6.3.4.2 | 1154839.3.1190_19.peg | -
Fumarate dependent DHORD | (S)-dihydroorotate + Fumarate → Orotate + Succinate | cytosol | 1.3.98.1 | 1154839.3.282_9.peg | -
Orotidine-5-phosphate pyrophosphate phosphoribosyltransferase | Orotate + 5-Phospho-alpha-D-ribose 1-diphosphate → Orotidine 5-phosphate + Diphosphate | cytosol | 2.4.2.10 | 1154839.3.714_13.peg | -
Orotidine-5-Phosphate Decarboxylase | H+ + Orotidine 5-phosphate → CO2 + UMP | cytosol | 4.1.1.23 | 1154839.3.715_14.peg | -
Uridine Kinase (ATP:Uridine) | ATP + Uridine → ADP + H+ + UMP | cytosol | 2.7.1.213, 2.7.1.48 | SAG0115_RS0102555 or udk | -
cytidine kinase (dCTP:Cytidine) | Cytidine + dCTP → CMP + dCDP + H+ | cytosol | 2.7.1.48 | SAG0115_RS0102555 | -
cytidine kinase (dUTP:Cytidine) | Cytidine + dUTP → CMP + dUDP + H+ | cytosol | 2.7.1.48 | SAG0115_RS0102555 | -
cytidine kinase (dATP:Cytidine) | Cytidine + dATP → CMP + dADP + H+ | cytosol | 2.7.1.48 | SAG0115_RS0102555 | -
cytidine kinase (dGTP:Cytidine) | Cytidine + dGTP → CMP + dGDP + H+ | cytosol | 2.7.1.48 | SAG0115_RS0102555 | -
cytidine kinase (dTTP:Cytidine) | Cytidine + dTTP → CMP + dTDP + H+ | cytosol | 2.7.1.48 | SAG0115_RS0102555 | -
uridine kinase (GTP:Uridine) | GTP + Uridine → GDP + H+ + UMP | cytosol | 2.7.1.48 | SAG0115_RS0102555 or udk | -
uridine kinase (ITP:Uridine) | ITP(3-) + Uridine → H+ + IDP(3-) + UMP | cytosol | 2.7.1.48 | SAG0115_RS0102555 or udk | -
uridine kinase (UTP:Uridine) | Uridine + UTP → H+ + UDP + UMP | cytosol | 2.7.1.48 | SAG0115_RS0102555 | -
uridine kinase (dCTP:Uridine) | dCTP + Uridine → dCDP + H+ + UMP | cytosol | 2.7.1.48 | SAG0115_RS0102555 | -
uridine kinase (dUTP:Uridine) | dUTP + Uridine → dUDP + H+ + UMP | cytosol | 2.7.1.48 | SAG0115_RS0102555 | -
uridine kinase (dATP:Uridine) | dATP + Uridine → dADP + H+ + UMP | cytosol | 2.7.1.48 | SAG0115_RS0102555 | -
uridine kinase (dGTP:Uridine) | dGTP + Uridine → dGDP + H+ + UMP | cytosol | 2.7.1.48 | SAG0115_RS0102555 | -
uridine kinase (dTTP:Uridine) | dTTP + Uridine → dTDP + H+ + UMP | cytosol | 2.7.1.48 | SAG0115_RS0102555 | -
yUMP synthetase | alpha-D-Ribose 5-phosphate + uracil ⇌ H2O + Pseudouridine 5-phosphate | cytosol | 4.2.1.70 | (SAG0115_RS0106155 and SAG0115_RS0103355) or (unknown gene and SAG0115_RS0100585 and unknown gene and (SAG0115_RS0109290 or WP_001222206.1) and (SAG0115_RS0102430 or SAG0115_RS0109810) and unknown gene) | -

Subsystem: Pyrimidine synthesis